Published model iMM1415: Transport, extracellular (part 2 of 3)
Organism: Mus musculus
486 reactions and 151 genes.
The model file names no subsystems; reactions are grouped by the subsystem or pathway that their identifiers have in BiGG, VMH, KEGG or MetaCyc, so a group may be only a fragment of its pathway.

- Hydroxylated taxol [extracellular] <-> Hydroxylated taxol [cytosol]. Xenobiotic transport, no gene assigned.
- Hypoxanthine [extracellular] <-> Hypoxanthine [cytosol]. Hypoxanthine transport, encoded by Slc29a2.
- L-Isoleucine [extracellular] + Sodium [extracellular] -> L-Isoleucine [cytosol] + Sodium [cytosol]. L-isoleucine transport in via sodium symport, encoded by Slc6a14.
- L-Isoleucine [extracellular] <-> L-Isoleucine [cytosol]. L-isoleucine transport via diffusion (extracellular to cytosol), encoded by Slc43a1 or Slc43a2.
- H+ [extracellular] + Myo-Inositol [extracellular] <-> H+ [cytosol] + Myo-Inositol [cytosol]. INSTt2r, encoded by Slc2a13.
- Myo-Inositol [extracellular] + Sodium [extracellular] <-> Myo-Inositol [cytosol] + Sodium [cytosol]. Inositol transport via sodium symport, encoded by Slc5a3.
- Myo-Inositol [extracellular] + 2 Sodium [extracellular] <-> Myo-Inositol [cytosol] + 2 Sodium [cytosol]. Inositol transport via sodium symport, encoded by Slc5a11.
- Inosine [extracellular] <-> Inosine [cytosol]. Inosine transport (diffusion), encoded by Slc29a2 or Slc29a1.
- Inosine [extracellular] + Sodium [extracellular] -> Inosine [cytosol] + Sodium [cytosol]. Inosine transport in via sodium symport, encoded by Slc28a2 or Slc28a3.
- Inosine [extracellular] + 2 Sodium [extracellular] -> Inosine [cytosol] + 2 Sodium [cytosol]. Inosine transport in via sodium (1:2) symport, encoded by Slc28a3.
- Keratan sulfate II (core 2-linked) [Golgi] -> Keratan sulfate II (core 2-linked) [extracellular]. Keratan sulfate II (core2) transport, golgi to extracellular, no gene assigned.
- Keratan sulfate II (core 4-linked) [Golgi] -> Keratan sulfate II (core 4-linked) [extracellular]. Keratan sulfate II (core4) transport, golgi to extracellular, no gene assigned.
- Keratan sulfate I [Golgi] -> Keratan sulfate I [extracellular]. Keratan sulfate I transport, golgi to extracellular, no gene assigned.
- Lactose C12H22O11 [Golgi] -> Lactose C12H22O11 [extracellular]. Lactose transport from Golgi to extracellular (via vesicle), no gene assigned.
- Leukotriene A4 cytosol [extracellular] <-> Leukotriene A4 cytosol [cytosol]. Leukotriene A4 transmembrane (homo sapiens) transport, no gene assigned.
- Leukotriene B4(1-) [extracellular] <-> Leukotriene B4(1-) [cytosol]. Leukotriene B4 transmembrane (homo sapiens) transport, no gene assigned.
- Leukotriene D4 ER [extracellular] <-> Leukotriene D4 ER [cytosol]. Leukotriene D4 transport, no gene assigned.
- Leukotriene E4 cytosol [extracellular] <-> Leukotriene E4 cytosol [cytosol]. Leukotriene E4 transport, no gene assigned.
- Leukotriene F4 cytosol [extracellular] <-> Leukotriene F4 cytosol [cytosol]. Leukotriene F4 transport, no gene assigned.
- Limnen c [extracellular] <-> Limnen c [cytosol]. Xenobiotic transport, no gene assigned.
- ATP C10H12N5O13P3 [cytosol] + H2O [cytosol] + Lipoate [extracellular] + 2 Sodium [extracellular] -> ADP C10H12N5O10P2 [cytosol] + H+ [cytosol] + Lipoate [cytosol] + 2 Sodium [cytosol] + Phosphate [cytosol]. Lipoate transport via sodium symport, encoded by Slc5a6.
- Linoelaidic acid (all trans C18:2) [extracellular] <-> Linoelaidic acid (all trans C18:2) [cytosol]. Fatty acid transport via diffusion, no gene assigned.
- Linoleic acid (all cis C18:2) n-6 [extracellular] <-> Linoleic acid (all cis C18:2) n-6 [cytosol]. Linoleic acid (n-C18:2) transport in via diffusion, no gene assigned.
- Alpha-Linolenic acid, C18:3, n-3 [extracellular] <-> Alpha-Linolenic acid, C18:3, n-3 [cytosol]. Fatty acid transport via diffusion, no gene assigned.
- Gamma-linolenic acid [extracellular] <-> Gamma-linolenic acid [cytosol]. Fatty acid transport via diffusion, no gene assigned.
- Lysophosphatidylcholine (homo sapiens) [extracellular] <-> Lysophosphatidylcholine (homo sapiens) [cytosol]. Lysophosphatidylcholine Transport, no gene assigned.
- Monoacylglycerol 2 (homo sapiens) [extracellular] <-> Monoacylglycerol 2 (homo sapiens) [cytosol]. Monoacylglycerol 2 Transport, no gene assigned.
- Maltose C12H22O11 [extracellular] <-> Maltose C12H22O11 [cytosol]. Maltose transport (uniport), encoded by Slc2a3.
- D-Mannose [extracellular] <-> D-Mannose [cytosol]. Mannose transport (uniport), encoded by Slc2a1 or Slc2a3 or Slc2a2.
- D-Mannose [extracellular] + Sodium [extracellular] <-> D-Mannose [cytosol] + Sodium [cytosol]. D-mannose transport via sodium cotransport, encoded by Slc5a9.
- Methanol [extracellular] <-> Methanol [cytosol]. Methanol diffusion, no gene assigned.
- 2 ATP C10H12N5O13P3 [cytosol] + 2 H2O [cytosol] + 3 Metanephrine [cytosol] -> 2 ADP C10H12N5O10P2 [cytosol] + 2 H+ [cytosol] + 3 Metanephrine [extracellular] + 2 Phosphate [cytosol]. Metanephrine secretion via secretory vesicle (ATP driven), no gene assigned.
- 3-mercaptolactate-cysteine disulfide [cytosol] -> 3-mercaptolactate-cysteine disulfide [extracellular]. 3-mercaptolactate-cysteine disulfide transport, extracellular, no gene assigned.
- L-Methionine [extracellular] + Sodium [extracellular] -> L-Methionine [cytosol] + Sodium [cytosol]. L-methionine transport in via sodium symport, encoded by Slc38a1 or Slc6a14 or Slc38a2 or Slc22a5.
- L-Methionine [extracellular] <-> L-Methionine [cytosol]. L-methionine transport via diffusion (extracellular to cytosol), encoded by Slc43a1 or Slc43a2.
- Methylglyoxal [cytosol] -> Methylglyoxal [extracellular]. Methylglyoxal transport (cytosol to extracellular), no gene assigned.
- N-Acetyl-beta-D-glucosaminyl-1,2-alpha-D-mannosyl-1,3-(N-acetyl-beta-D-glucosaminyl-1,2-alpha-D-mannosyl-1,6)-(N-acetyl-beta-D-glucosaminyl-1,4)-beta-D-mannosyl-1,4-N-acetyl-beta-D-glucosaminyl-R [Golgi] -> N-Acetyl-beta-D-glucosaminyl-1,2-alpha-D-mannosyl-1,3-(N-acetyl-beta-D-glucosaminyl-1,2-alpha-D-mannosyl-1,6)-(N-acetyl-beta-D-glucosaminyl-1,4)-beta-D-mannosyl-1,4-N-acetyl-beta-D-glucosaminyl-R [extracellular]. N2m2nmasn transport, Golgi to extracellular, no gene assigned.
- Nicotinate [extracellular] -> Nicotinate [cytosol]. NACUP, no gene assigned.
- Sodium [extracellular] <-> Sodium [cytosol]. Sodium transport (uniport), encoded by Slc5a3 or Slc5a1 or Slc5a5.
- H+ [extracellular] + Sodium [cytosol] <-> H+ [cytosol] + Sodium [extracellular]. Sodium proton antiporter  HNA is 11, encoded by Slc9a4 or Slc9a1 or Slc9a3 or Slc9a2 or Slc9a5.
- Sodium [cytosol] + Ammonium [extracellular] <-> Sodium [extracellular] + Ammonium [cytosol]. Sodium/ammonium proton antiporter, encoded by Slc9a1 or Slc9a3 or Slc9a2.
- Nicotinamide [extracellular] -> Nicotinamide [cytosol]. Nicotinamide acid uptake, no gene assigned.
- H+ [extracellular] + Ammonium [cytosol] <-> H+ [cytosol] + Ammonium [extracellular]. Ammonia transport via proton antiport, encoded by Rhbg or Rhag.
- Nifedipine c [extracellular] <-> Nifedipine c [cytosol]. Xenobiotic transport, no gene assigned.
- Nitric oxide [extracellular] <-> Nitric oxide [cytosol]. NO transport (diffusion), no gene assigned.
- Naphthalene [extracellular] <-> Naphthalene [cytosol]. Xenobiotic transport, no gene assigned.
- Sulfate derivative of norepinephrine [cytosol] -> Sulfate derivative of norepinephrine [extracellular]. Norepinephrine sulfate transport (diffusion), no gene assigned.
- Superoxide anion [cytosol] <-> Superoxide anion [extracellular]. Superoxide anion transport via diffusion (extracellular), no gene assigned.
- O2 [extracellular] <-> O2 [cytosol]. O2 transport  diffusion, no gene assigned.
- 9-O-Acetylated GD3 (homo sapiens) [cytosol] <-> 9-O-Acetylated GD3 (homo sapiens) [extracellular]. Oagd3 hs transport, no gene assigned.
- 9-O-Acetylated GT3 (homo sapiens) [cytosol] <-> 9-O-Acetylated GT3 (homo sapiens) [extracellular]. Oagt3 hs transport, no gene assigned.
- Octanoate (n-C8:0) [extracellular] <-> Octanoate (n-C8:0) [cytosol]. Octanoate transport via diffusion, no gene assigned.
- Omeprazole c [extracellular] <-> Omeprazole c [cytosol]. Xenobiotic transport, no gene assigned.
- Naphthalene epoxide [extracellular] <-> Naphthalene epoxide [cytosol]. Xenobiotic transport, no gene assigned.
- 1-alkyl 2-acteylglycerol 3-phosphocholine (homo sapiens) [extracellular] <-> 1-alkyl 2-acteylglycerol 3-phosphocholine (homo sapiens) [cytosol]. 1-Alkyl 2-Acteylglycerol 3-Phosphocholine Transport, Vescicular, no gene assigned.
- ATP C10H12N5O13P3 [cytosol] + H2O [cytosol] + Phosphatidylcholine (homo sapiens) [cytosol] <-> ADP C10H12N5O10P2 [cytosol] + H+ [cytosol] + Phosphatidylcholine (homo sapiens) [extracellular] + Phosphate [cytosol]. Phosphatidylcholine transporter, encoded by Abcb4 or Abcb4 or Abcb4.
- ATP C10H12N5O13P3 [cytosol] + H2O [cytosol] + Phosphatidylethanolamine (homo sapiens) [extracellular] -> ADP C10H12N5O10P2 [cytosol] + H+ [cytosol] + Phosphatidylethanolamine (homo sapiens) [cytosol] + Phosphate [cytosol]. Phosphatidylethanolamine flippase, encoded by Atp8a1 or Atp10a.
- Phosphatidylethanolamine (homo sapiens) [extracellular] <-> Phosphatidylethanolamine (homo sapiens) [cytosol]. Phosphatidylethanolamine Transport, no gene assigned.
- Perillyl alcohol [extracellular] <-> Perillyl alcohol [cytosol]. Xenobiotic transport, no gene assigned.
- Phosphatidylglycerol (homo sapiens) [extracellular] <-> Phosphatidylglycerol (homo sapiens) [cytosol]. Phosphatidylglycerol Transport, no gene assigned.
- Alpha-N-Phenylacetyl-L-glutamine [cytosol] <-> Alpha-N-Phenylacetyl-L-glutamine [extracellular]. PHEACGLN extracellular transport via diffusion, no gene assigned.
- Protoheme C34H30FeN4O4 [extracellular] -> Protoheme C34H30FeN4O4 [cytosol]. Heme transport, encoded by Slc46a1.
- Sodium [extracellular] + L-Phenylalanine [extracellular] -> Sodium [cytosol] + L-Phenylalanine [cytosol]. L-phenylalanine transport in via sodium symport, encoded by Slc38a2 or Slc7a3 or Slc6a14 or Slc7a2 or Slc38a1 or Slc7a1 or Slc38a4.
- ATP C10H12N5O13P3 [cytosol] + H2O [cytosol] + phyQ [extracellular] -> ADP C10H12N5O10P2 [cytosol] + H+ [cytosol] + phyQ [cytosol] + Phosphate [cytosol]. Phylloquinone transport, no gene assigned.
- Phytanic acid [extracellular] <-> Phytanic acid [cytosol]. Fatty acid transport via diffusion, no gene assigned.
- 2 H+ [cytosol] + Phosphate [cytosol] <-> 2 H+ [mitochondria] + Phosphate [mitochondria]. Phosphate mitochondrial transport via proton symport, no gene assigned.
- 3 Sodium [extracellular] + Phosphate [extracellular] -> 3 Sodium [cytosol] + Phosphate [cytosol]. PIt7ir, encoded by Slc17a4 or Slc17a3 or Slc17a1.
- 1.5 Sodium [extracellular] + Phosphate [extracellular] <-> 1.5 Sodium [cytosol] + Phosphate [cytosol]. Phosphate transport in/out via Na+ symporter, encoded by Slc20a1 or Slc20a2.
- 2 Sodium [extracellular] + Phosphate [extracellular] <-> 2 Sodium [cytosol] + Phosphate [cytosol]. Phosphate transport in/out via two Na+ symporter, encoded by Slc34a3.
- ATP C10H12N5O13P3 [cytosol] + H2O [cytosol] + 2 Sodium [extracellular] + (R)-Pantothenate [extracellular] -> ADP C10H12N5O10P2 [cytosol] + H+ [cytosol] + 2 Sodium [cytosol] + Phosphate [cytosol] + (R)-Pantothenate [cytosol]. Pantothenate sodium symporter  II, encoded by Slc5a6.
- Prgstrn c [extracellular] <-> Prgstrn c [cytosol]. Progesterone transport, no gene assigned.
- H+ [extracellular] + D-Proline [extracellular] <-> H+ [cytosol] + D-Proline [cytosol]. D-proline reversible transport via proton symport, encoded by Slc36a1.
- Prostaglandin F2alpha [extracellular] <-> Prostaglandin F2alpha [cytosol]. Prostaglandin uniport, encoded by Slc22a2 or Slc22a2 or Slc22a1.
- H+ [extracellular] + L-Proline [extracellular] <-> H+ [cytosol] + L-Proline [cytosol]. L proline reversible transport via proton symport, encoded by Slc36a1.
- Sodium [extracellular] + L-Proline [extracellular] -> Sodium [cytosol] + L-Proline [cytosol]. Na+/Proline-L symporter, encoded by Slc38a4 or Slc38a1 or Slc38a2.
- ATP C10H12N5O13P3 [cytosol] + H2O [cytosol] + Phosphatidylserine (homo sapiens) [extracellular] -> ADP C10H12N5O10P2 [cytosol] + H+ [cytosol] + Phosphate [cytosol] + Phosphatidylserine (homo sapiens) [cytosol]. Phosphatidylserine flippase, encoded by Atp8a1 or Atp10a.
- Phosphatidylserine (homo sapiens) [extracellular] <-> Phosphatidylserine (homo sapiens) [cytosol]. Transport of Phosphatidylserine, no gene assigned.
- Pentadecanoate C150 C15H29O2 [extracellular] <-> Pentadecanoate C150 C15H29O2 [cytosol]. Fatty acid transport via diffusion, no gene assigned.
- Pyridoxamine [extracellular] <-> Pyridoxamine [cytosol]. Pyridoxamine transport via diffusion, no gene assigned.
- Pyridoxine [extracellular] <-> Pyridoxine [cytosol]. Pyridoxine transport via diffusion, no gene assigned.
- Pyridoxal [extracellular] <-> Pyridoxal [cytosol]. Pyridoxal transport via diffusion, no gene assigned.
- H+ [extracellular] + Pyruvate [extracellular] <-> H+ [cytosol] + Pyruvate [cytosol]. PYRt2r, encoded by Slc16a3 or Slc16a7 or Slc16a1.
- Ribitol [cytosol] -> Ribitol [extracellular]. Ribitol transport via passive diffusion, no gene assigned.
- Fatty acid retinol [cytosol] -> Fatty acid retinol [extracellular]. Fatty acid retinol efflux, no gene assigned.
- 9__cis__retfa [cytosol] -> 9__cis__retfa [extracellular]. Fatty acid retinol efflux (9-cis), no gene assigned.
- 11__cis__retfa [cytosol] -> 11__cis__retfa [extracellular]. Fatty acid retinol efflux (11-cis), no gene assigned.
- Retinoyl glucuronide [cytosol] -> Retinoyl glucuronide [extracellular]. Retinoyl glucuronide efflux, no gene assigned.
- Retinoate [cytosol] <-> Retinoate [extracellular]. Retinoic acid transport, no gene assigned.
- All-trans-Retinol [extracellular] -> All-trans-Retinol [cytosol]. Retinol transport via faciliated diffusion, no gene assigned.
- ATP C10H12N5O13P3 [cytosol] + H2O [cytosol] + Riboflavin C17H20N4O6 [extracellular] -> ADP C10H12N5O10P2 [cytosol] + H+ [cytosol] + Phosphate [cytosol] + Riboflavin C17H20N4O6 [cytosol]. Riboflavin transport (ATP dependent), no gene assigned.
- D-Ribose [extracellular] <-> D-Ribose [cytosol]. D-ribose transport via diffusion, no gene assigned.
- H+ [extracellular] + D-Ribose [extracellular] -> H+ [cytosol] + D-Ribose [cytosol]. Ribose transport in via proton symporter, no gene assigned.
- R total 2 position [extracellular] <-> R total 2 position [cytosol]. RTOTAL2 transport, no gene assigned.
- R total 3 position [extracellular] <-> R total 3 position [cytosol]. RTOTAL3 transport, no gene assigned.
- Rtotal c [extracellular] <-> Rtotal c [cytosol]. RTOTAL transport, no gene assigned.
- PA6 [Golgi] -> PA6 [extracellular]. S2l2fn2m2masn transport, Golgi to extracellular, no gene assigned.
- Sarcosine C3H7NO2 [extracellular] -> Sarcosine C3H7NO2 [cytosol]. Sarcosine transport (extracellular to cytosol), no gene assigned.
- 3 Sodium [extracellular] + Selenate [extracellular] <-> 3 Sodium [cytosol] + Selenate [cytosol]. Selenate transport via sodium symport, encoded by Slc13a1.
- 2 Sodium [extracellular] + Sulfate [extracellular] <-> 2 Sodium [cytosol] + Sulfate [cytosol]. Sulfate transport via sodium symport, encoded by Slc13a4.
- 3 Sodium [extracellular] + Sulfate [extracellular] <-> 3 Sodium [cytosol] + Sulfate [cytosol]. Sulfate transport via sodium symport, encoded by Slc13a1.
- Sphingosylphosphorylcholine (homo sapiens) [cytosol] <-> Sphingosylphosphorylcholine (homo sapiens) [extracellular]. Sphingosylphosphorylcholine transport (diffusion), no gene assigned.
- Sphinganine 1 phosphate C18H39NO5P [cytosol] <-> Sphinganine 1 phosphate C18H39NO5P [extracellular]. Sph1p transport, no gene assigned.
- Sphingosine 1-phosphate [cytosol] <-> Sphingosine 1-phosphate [extracellular]. Sphingosine-1-phosphate transport, no gene assigned.
- Serotonin [extracellular] <-> Serotonin [cytosol]. Serotonin uniport, encoded by Slc22a1 or Slc22a2 or Slc22a2.
- Stearidonic acid C18:4, n-3 [extracellular] <-> Stearidonic acid C18:4, n-3 [cytosol]. Fatty acid transport via diffusion, no gene assigned.
- 2 Sodium [extracellular] + Succinate [extracellular] <-> 2 Sodium [cytosol] + Succinate [cytosol]. Succinate transport via sodium symport, encoded by Slc13a2.
- 3 Sodium [extracellular] + Succinate [extracellular] <-> 3 Sodium [cytosol] + Succinate [cytosol]. Succinate transport via sodium symport, encoded by Slc13a3 or Slc13a3.
- Triacylglycerol (homo sapiens) [extracellular] <-> Triacylglycerol (homo sapiens) [cytosol]. Triacylglycerol Transport, no gene assigned.
- Paclitaxel [extracellular] <-> Paclitaxel [cytosol]. Xenobiotic transport, no gene assigned.
- Thiocyanate [cytosol] -> Thiocyanate [extracellular]. Thiocyanate transport via diffusion (cytosol to extracellular), no gene assigned.
- Taurochenodeoxycholate [extracellular] <-> Taurochenodeoxycholate [cytosol]. Bile acid intracellular transport, no gene assigned.
- Tetracosahexaenoic acid, n-3 [extracellular] <-> Tetracosahexaenoic acid, n-3 [cytosol]. Fatty acid transport via diffusion, no gene assigned.
- Tetracosapentaenoic acid, n-3 [extracellular] <-> Tetracosapentaenoic acid, n-3 [cytosol]. Fatty acid transport via diffusion, no gene assigned.
- Tetracosapentaenoic acid, n-6 [extracellular] <-> Tetracosapentaenoic acid, n-6 [cytosol]. Fatty acid transport via diffusion, no gene assigned.
- Tetracosatetraenoic acid n-6 [extracellular] <-> Tetracosatetraenoic acid n-6 [cytosol]. Fatty acid transport via diffusion, no gene assigned.
- Sodium [extracellular] + Thymidine C10H14N2O5 [extracellular] -> Sodium [cytosol] + Thymidine C10H14N2O5 [cytosol]. Thymidine transport in via sodium symport, encoded by Slc28a1 or Slc28a1 or Slc28a3.
- 2 Sodium [extracellular] + Thymidine C10H14N2O5 [extracellular] -> 2 Sodium [cytosol] + Thymidine C10H14N2O5 [cytosol]. Thymidine transport (1:2 Na/Thymd cotransport), encoded by Slc28a3.
- H+ [cytosol] + Thiamin [extracellular] <-> H+ [extracellular] + Thiamin [cytosol]. Thiamine transport in via proton  antiport, encoded by Slc19a3 or Slc19a2.
- Thymidine C10H14N2O5 [extracellular] -> Thymidine C10H14N2O5 [cytosol]. Thymd transport, encoded by Slc29a2 or Slc29a1.
- Thymine C5H6N2O2 [extracellular] <-> Thymine C5H6N2O2 [cytosol]. Thymine reversible transport via facilated diffusion, encoded by Slc29a2.
- L-Thyroxine [extracellular] <-> L-Thyroxine [cytosol]. T4 transport via facilitated diffusion, encoded by Slc16a2.
- Timnodonic acid C20:5, n-3 [extracellular] <-> Timnodonic acid C20:5, n-3 [cytosol]. Fatty acid transport via diffusion, no gene assigned.
- Tolbutamide c [extracellular] <-> Tolbutamide c [cytosol]. Xenobiotic transport, no gene assigned.
- Triiodothyronine sulfate [cytosol] -> Triiodothyronine sulfate [extracellular]. Triiodothyronine sulfate transport (diffusion), no gene assigned.
- Triiodothyronine [extracellular] <-> Triiodothyronine [cytosol]. T3 transport via facilitated diffusion, encoded by Slc16a2.
- Sodium [extracellular] + L-Tryptophan [extracellular] -> Sodium [cytosol] + L-Tryptophan [cytosol]. L-tryptophan transport in via sodium symport, encoded by Slc6a14.
- ATP C10H12N5O13P3 [cytosol] + H2O [cytosol] + Testosterone 3-glucosiduronic acid [cytosol] -> ADP C10H12N5O10P2 [cytosol] + H+ [cytosol] + Phosphate [cytosol] + Testosterone 3-glucosiduronic acid [extracellular]. Glucuronidated compound transport, encoded by Abcc1.
- Tststerones c [cytosol] <-> Tststerones c [extracellular]. Sulfonated testosterone transport, no gene assigned.
- Tststerone c [extracellular] <-> Tststerone c [cytosol]. Testosterone transport, no gene assigned.
- 3 Sodium [extracellular] + Thiosulfate [extracellular] <-> 3 Sodium [cytosol] + Thiosulfate [cytosol]. Thiosulfate transport via sodium symport, encoded by Slc13a1.
- Tetradecanoate (n-C14:0) [extracellular] <-> Tetradecanoate (n-C14:0) [cytosol]. Fatty acid transport, no gene assigned.
- Thromboxane A2 [extracellular] <-> Thromboxane A2 [cytosol]. Thromboxane A2 transport, no gene assigned.
- Tyramine O-sulfate [cytosol] -> Tyramine O-sulfate [extracellular]. Tyramine O-sulfate transport (diffusion), no gene assigned.
- Sodium [extracellular] + L-Tyrosine [extracellular] -> Sodium [cytosol] + L-Tyrosine [cytosol]. L-tyrosine transport in via sodium symport, encoded by Slc6a14.
- Urate C5H4N4O3 [cytosol] -> Urate C5H4N4O3 [extracellular]. Urate export from cytosol, no gene assigned.
- Uracil [extracellular] <-> Uracil [cytosol]. Uracil transport via facilated diffusion, encoded by Slc29a2.
- Urea CH4N2O [extracellular] <-> Urea CH4N2O [cytosol]. Urea transport via facilitate diffusion, encoded by Slc5a1 or Slc14a1 or Slc5a5 or Slc14a2.
- H2O [extracellular] + Urea CH4N2O [extracellular] <-> H2O [cytosol] + Urea CH4N2O [cytosol]. Urea, water cotransport, encoded by Slc5a1.
- Uridine [extracellular] <-> Uridine [cytosol]. Uridine facilated transport in cytosol, encoded by Slc29a2 or Slc29a1.
- Sodium [extracellular] + Uridine [extracellular] -> Sodium [cytosol] + Uridine [cytosol]. Uridine transport in via sodium symport, encoded by Slc28a1 or Slc28a1 or Slc28a3 or Slc28a2.
- 2 Sodium [extracellular] + Uridine [extracellular] -> 2 Sodium [cytosol] + Uridine [cytosol]. Uridine transport in via sodium symport (1:2), encoded by Slc28a3.
- Vaccenic acid [extracellular] <-> Vaccenic acid [cytosol]. Fatty acid transport via diffusion, no gene assigned.
- Sodium [extracellular] + L-Valine [extracellular] -> Sodium [cytosol] + L-Valine [cytosol]. L-valine transport in via sodium symport, encoded by Slc6a14.
- L-Valine [extracellular] <-> L-Valine [cytosol]. L-valine transport via diffusion (extracellular to cytosol), encoded by Slc43a1 or Slc43a2.
- Vitamin D2; ergocalciferol [cytosol] -> Vitamin D2; ergocalciferol [extracellular]. Vitamin D2 release, no gene assigned.
- Omega hydroxy dodecanoate (n-C12:0) [extracellular] <-> Omega hydroxy dodecanoate (n-C12:0) [cytosol]. Xenobiotic transport, no gene assigned.
- Omega hydroxy hexadecanoate (n-C16:0) [extracellular] <-> Omega hydroxy hexadecanoate (n-C16:0) [cytosol]. Xenobiotic transport, no gene assigned.
- W hydroxy testosterone; 19-Hydroxytestosterone [cytosol] <-> W hydroxy testosterone; 19-Hydroxytestosterone [extracellular]. Omega hydroxy testosterone transport, no gene assigned.
- Omega hydroxy tetradecanoate (n-C14:0) [extracellular] <-> Omega hydroxy tetradecanoate (n-C14:0) [cytosol]. Xenobiotic transport, no gene assigned.
- Cholesterol ester (from FULLR2) [extracellular] <-> Cholesterol ester (from FULLR2) [cytosol]. Cholesterol ester transporter, no gene assigned.
- Cholesterol ester [extracellular] <-> Cholesterol ester [cytosol]. Cholesterol ester transporter, no gene assigned.
- 7-alpha,24(S)-Dihydroxycholesterol [cytosol] <-> 7-alpha,24(S)-Dihydroxycholesterol [extracellular]. 24 trihydroxy cholesterol transport, no gene assigned.
- 7-alpha,25-Dihydroxycholesterol [cytosol] <-> 7-alpha,25-Dihydroxycholesterol [extracellular]. 25 trihydroxy cholesterol transport, no gene assigned.
- 7-alpha,27-Dihydroxycholesterol [cytosol] <-> 7-alpha,27-Dihydroxycholesterol [extracellular]. 27 trihydroxy cholesterol transport, no gene assigned.
- Xylitol C5H12O5 [extracellular] <-> Xylitol C5H12O5 [cytosol]. Xylitol transport via passive diffusion, no gene assigned.
- D-Xylose [extracellular] <-> D-Xylose [cytosol]. D xylose reversible transport, encoded by Slc2a3.
- yvite [extracellular] -> yvite [cytosol]. Gamma-Tocopherol (Vit. E) transport, no gene assigned.
- 25-Hydroxyvitamin D2 [cytosol] -> 25-Hydroxyvitamin D2 [extracellular]. 25-hydroxyvitamin D2 transport from cytoplasm, no gene assigned.
- 25-Hydroxyvitamin D2 [extracellular] -> 25-Hydroxyvitamin D2 [cytosol]. 25-hydroxyvitamin D2 transport in cytoplasm, no gene assigned.
- 25-Hydroxyvitamin D3 [cytosol] -> 25-Hydroxyvitamin D3 [extracellular]. 25-hydroxyvitamin D3 transport from cytoplasm, no gene assigned.
- 25-Hydroxyvitamin D3 [extracellular] -> 25-Hydroxyvitamin D3 [cytosol]. 25-hydroxyvitamin D3 transport in cytoplasm, no gene assigned.
- 2 Bicarbonate [extracellular] + Sodium [extracellular] <-> 2 Bicarbonate [cytosol] + Sodium [cytosol]. Bicarbonate transport (Na/HCO3 1:2 cotransport), encoded by Slc4a5 or Slc4a4 or Slc4a5 or Slc4a5 or Slc4a5.
- 3 Bicarbonate [extracellular] + Sodium [extracellular] <-> 3 Bicarbonate [cytosol] + Sodium [cytosol]. Bicarbonate transport (Na/HCO3 1:3 cotransport), encoded by Slc4a5 or Slc4a4 or Slc4a5 or Slc4a5 or Slc4a5.
- 2 Chloride [extracellular] + Bicarbonate [cytosol] -> 2 Chloride [cytosol] + Bicarbonate [extracellular]. Chloride transport via bicarbonate countertransport (2:1), encoded by Slc26a6 or Slc26a6 or Slc26a6.
- Chloride [cytosol] + Bicarbonate [extracellular] <-> Chloride [extracellular] + Bicarbonate [cytosol]. Bicarbonate transport (Cl-/HCO3- exchange), encoded by Slc4a2 or Slc4a9 or Slc4a1 or Slc4a3 or Slc4a3.
- Chloride [extracellular] + 2 Formate [cytosol] -> Chloride [cytosol] + 2 Formate [extracellular]. Chloride transport via formate countertransport, encoded by Slc26a4.
- Chloride [extracellular] + Ammonium [extracellular] <-> Chloride [cytosol] + Ammonium [cytosol]. K+-Cl- cotransporter (NH4+), encoded by Slc12a4 or Slc12a7 or Slc12a6.
- Chloride [extracellular] + Potassium [extracellular] <-> Chloride [cytosol] + Potassium [cytosol]. K+-Cl- cotransport, encoded by Slc12a7 or Slc12a5 or Slc12a6 or Slc12a4.
- Chloride [cytosol] + H+ [cytosol] + Bicarbonate [extracellular] + Sodium [extracellular] <-> Chloride [extracellular] + H+ [extracellular] + Bicarbonate [cytosol] + Sodium [cytosol]. Bicarbonate transport (HCl/NaHCO3 exchange), encoded by Slc4a8 or Slc4a10.
- 2 Chloride [extracellular] + Formate [cytosol] -> 2 Chloride [cytosol] + Formate [extracellular]. Chloride transport via formate countertransport (2:1), encoded by Slc26a6 or Slc26a6 or Slc26a6.
- 2 Chloride [extracellular] + Sodium [extracellular] + Ammonium [extracellular] <-> 2 Chloride [cytosol] + Sodium [cytosol] + Ammonium [cytosol]. Na+-K+-Cl- cotransport (NH4+), encoded by Slc12a1 or Slc12a2.
- 2 Chloride [extracellular] + Potassium [extracellular] + Sodium [extracellular] <-> 2 Chloride [cytosol] + Potassium [cytosol] + Sodium [cytosol]. Na+-K+-Cl- cotransport, encoded by Slc12a1 or Slc12a2.
- Chloride [cytosol] + 2 Sulfate [extracellular] -> Chloride [extracellular] + 2 Sulfate [cytosol]. Sulfate transport via chloride countertransport (2:1), encoded by Slc26a6 or Slc26a6 or Slc26a6.
- Chloride [extracellular] + 2 Bicarbonate [cytosol] -> Chloride [cytosol] + 2 Bicarbonate [extracellular]. Chloride transport via bicarbonate countertransport, encoded by Slc26a8 or Slc26a4 or Slc26a8 or Slc26a9 or Slc26a3 or Slc26a9 or Slc26a2 or Slc26a7 or Slc26a7.
- Bicarbonate [extracellular] + Sodium [extracellular] <-> Bicarbonate [cytosol] + Sodium [cytosol]. Bicarbonate transport (Na/HCO3 cotransport), encoded by Slc4a7.